# O-Antigen nucleotide sugar biosynthesis - Agarivorans sp. Z349TD_7
KEGG pathway agaz00541
Organism: Agarivorans sp. Z349TD_7 (Prokaryotes > Bacteria > other Gammaproteobacteria > Agarivorans)
Projected from a reference pathway through KEGG orthologs, so not all of it need apply to this organism.
Only part of this genome's gene assignments is listed here.
Class: Metabolism > Glycan biosynthesis and metabolism

[Reactions]
  Sedoheptulose 7-phosphate <=> D-glycero-beta-D-manno-Heptose 7-phosphate (R05645, EC 5.3.1.28). Catalysed by D-sedoheptulose 7-phosphate isomerase: lpcA (ACRRSZ_14215).
  dTDP-glucose => dTDP-4-oxo-6-deoxy-D-glucose. dTDP-glucose <=> dTDP-4-oxo-6-deoxy-D-glucose + H2O (R06513, EC 4.2.1.46). Catalysed by dTDP-glucose 4,6-dehydratase: rfbB (ACRRSZ_21465).
  Sedoheptulose 7-phosphate <=> D-glycero-alpha-D-manno-Heptose 7-phosphate (R09769, EC 5.3.1.28). Catalysed by D-sedoheptulose 7-phosphate isomerase: lpcA.
  N-Acetyl-alpha-D-glucosamine 1-phosphate => UDP-N-acetyl-alpha-D-glucosamine. UTP + N-Acetyl-alpha-D-glucosamine 1-phosphate <=> Diphosphate + UDP-N-acetyl-alpha-D-glucosamine (R00416, EC 2.7.7.23). Catalysed by bifunctional UDP-N-acetylglucosamine pyrophosphorylase / glucosamine-1-phosphate N-acetyltransferase: glmU (ACRRSZ_07425).
